A KEGG organism pathway
Organism: Adelges cooleyi (spruce gall adelgid) (Eukaryotes > Animals > Insects > other Insecta) (part 7 of 9)
The steps and any description are KEGG's general ones. This genome's genes are matched to them by orthology.

Further reactions:
Hydroxyproline <=> L-1-Pyrroline-3-hydroxy-5-carboxylate. Hydroxyproline + NAD+ <=> L-1-Pyrroline-3-hydroxy-5-carboxylate + NADH + H+ (R03291, EC 1.5.1.2). Catalysed by pyrroline-5-carboxylate reductase: P5cr, P5cr-2.
Hydroxyproline <=> L-1-Pyrroline-3-hydroxy-5-carboxylate. Hydroxyproline + NADP+ <=> L-1-Pyrroline-3-hydroxy-5-carboxylate + NADPH + H+ (R03293, EC 1.5.1.2). Catalysed by pyrroline-5-carboxylate reductase: P5cr, P5cr-2.
alpha-D-Ribose 1-phosphate <=> D-Ribose 5-phosphate (R01057, EC 5.4.2.2, 5.4.2.7). Catalysed by phosphoglucomutase: Pgm1; phosphoglucomutase / phosphopentomutase: Pgm2a.
UMP <=> Uridine. UMP + H2O <=> Uridine + Orthophosphate (R00963, EC 3.1.3.5). Catalysed by 5'-nucleotidase: Nt5b, 126846701; 5'-nucleotidase: 126832720, 126833382, 126844671.
UMP <=> Uridine. UTP + Uridine <=> UDP + UMP (R00967). Catalysed by uridine kinase: l(2)k01209, Uck.
UMP <=> Uridine. GTP + Uridine <=> GDP + UMP (R00968, EC 2.7.1.48). Catalysed by uridine kinase: l(2)k01209, Uck.
UMP <=> Uridine. ITP + Uridine <=> IDP + UMP (R00970). Catalysed by uridine kinase: l(2)k01209, Uck.
UMP <=> Uridine. dGTP + Uridine <=> dGDP + UMP (R01880). Catalysed by uridine kinase: l(2)k01209, Uck.
UMP <=> Uridine. dTTP + Uridine <=> dTDP + UMP (R02097). Catalysed by uridine kinase: l(2)k01209, Uck.
UMP <=> Uridine. dCTP + Uridine <=> dCDP + UMP (R02327). Catalysed by uridine kinase: l(2)k01209, Uck.
UMP <=> Uridine. dUTP + Uridine <=> dUDP + UMP (R02332). Catalysed by uridine kinase: l(2)k01209, Uck.
Riboflavin <=> FMN. FMN + H2O <=> Riboflavin + Orthophosphate (R00548, EC 3.1.3.2). Catalysed by low molecular weight phosphotyrosine protein phosphatase: 126838045; lysosomal acid phosphatase: 126838179, 126840830, 126844308, 126846686, 126846795, 126846797.
Thiamin diphosphate <=> Thiamin triphosphate. Thiamin diphosphate + ADP <=> Thiamin triphosphate + AMP (R11319, EC 2.7.4.3). Catalysed by adenylate kinase: 126842880, Ak1, Ak2.
1-Phosphatidyl-D-myo-inositol <=> Inositol 1-phosphate. 1-Phosphatidyl-D-myo-inositol + H2O <=> Inositol 1-phosphate + 1,2-Diacyl-sn-glycerol (R03332, EC 3.1.4.11). Catalysed by phosphatidylinositol phospholipase C, gamma-1: sl; phosphatidylinositol phospholipase C, beta: Plc21C, norpA.
Inositol 1-phosphate <=> myo-Inositol. Inositol 1-phosphate + H2O <=> myo-Inositol + Orthophosphate (R01185, EC 3.1.3.25). Catalysed by myo-inositol-1(or 4)-monophosphatase: 126834630, 126842651, 126844534.
myo-Inositol + CDP-diacylglycerol <=> 1-Phosphatidyl-D-myo-inositol. CDP-diacylglycerol + myo-Inositol <=> CMP + 1-Phosphatidyl-D-myo-inositol (R01802, EC 2.7.8.11). Catalysed by CDP-diacylglycerol--inositol 3-phosphatidyltransferase: Pis (126846506).
1-Phosphatidyl-D-myo-inositol <=> 1-Phosphatidyl-1D-myo-inositol 3-phosphate. ATP + 1-Phosphatidyl-D-myo-inositol <=> ADP + 1-Phosphatidyl-1D-myo-inositol 3-phosphate (R03362, EC 2.7.1.137, 2.7.1.154). Catalysed by phosphatidylinositol 3-kinase: Pi3K59F (126842656); phosphatidylinositol-4-phosphate 3-kinase: Pi3K68D (126846219).
1-Phosphatidyl-D-myo-inositol <=> 1-Phosphatidyl-1D-myo-inositol 3-phosphate. 1-Phosphatidyl-1D-myo-inositol 3-phosphate + H2O <=> 1-Phosphatidyl-D-myo-inositol + Orthophosphate (R03363, EC 3.1.3.67). Catalysed by phosphatidylinositol-3,4,5-trisphosphate 3-phosphatase and dual-specificity protein phosphatase PTEN: Pten (126838585).
1-Phosphatidyl-D-myo-inositol <=> 1-Phosphatidyl-1D-myo-inositol 4-phosphate. 1-Phosphatidyl-1D-myo-inositol 4-phosphate + H2O <=> 1-Phosphatidyl-D-myo-inositol + Orthophosphate (R11680, EC 3.1.3.-). Catalysed by phosphatidylinositol 4-phosphatase: Sac1 (126846624).
1-Phosphatidyl-1D-myo-inositol 4-phosphate <=> 1-Phosphatidyl-D-myo-inositol 4,5-bisphosphate. 1-Phosphatidyl-D-myo-inositol 4,5-bisphosphate + H2O <=> 1-Phosphatidyl-1D-myo-inositol 4-phosphate + Orthophosphate (R04404, EC 3.1.3.36). Catalysed by inositol polyphosphate 5-phosphatase INPP5B/F: Ocrl (126839205); inositol polyphosphate 5-phosphatase INPP5E: INPP5E (126834923); synaptojanin: Synj (126843781).
1-Phosphatidyl-1D-myo-inositol 4-phosphate <=> 1-Phosphatidyl-1D-myo-inositol 3,4-bisphosphate. ATP + 1-Phosphatidyl-1D-myo-inositol 4-phosphate <=> ADP + 1-Phosphatidyl-1D-myo-inositol 3,4-bisphosphate (R05795, EC 2.7.1.154). Catalysed by phosphatidylinositol-4-phosphate 3-kinase: Pi3K68D.
(GlcN)1 (Ino(acyl)-P)1 (Man)3 (EtN)1 (P)1 <=> (GlcN)1 (Ino(acyl)-P)1 (Man)4 (EtN)1 (P)1. Dolichyl phosphate D-mannose + G00149 <=> Dolichyl phosphate + G00140 (R07129, EC 2.4.1.-). Catalysed by GPI mannosyltransferase 4: PIG-Z (126842606).
(GlcN)1 (Ino(acyl)-P)1 (Man)4 (EtN)1 (P)1 <=> (GlcN)1 (Ino(acyl)-P)1 (Man)4 (EtN)2 (P)2. Phosphatidylethanolamine + G00140 <=> 1,2-Diacyl-sn-glycerol + G00141 (R05923, EC 2.7.-.-). Catalysed by GPI ethanolamine phosphate transferase 3 subunit O: PIG-O.
(GlcN)1 (Ino(acyl)-P)1 (Man)4 (EtN)2 (P)2 <=> (GlcN)1 (Ino(acyl)-P)1 (Man)4 (EtN)3 (P)3. Phosphatidylethanolamine + G00141 <=> 1,2-Diacyl-sn-glycerol + G00151 (R05924, EC 2.7.-.-). Catalysed by ethanolamine phosphate transferase 2 subunit G: PIG-G.
2-Polyprenyl-6-methoxyphenol <=> 2-Polyprenyl-6-methoxy-1,4-benzoquinone. 2-Polyprenyl-6-methoxyphenol + Oxygen <=> 2-Polyprenyl-6-methoxy-1,4-benzoquinone + H2O (R08773, EC 1.14.13.-). Catalysed by 4-hydroxy-3-polyprenylbenzoate 5-hydroxylase / 2-methoxy-6-polyprenylphenol 4-hydroxylase: Coq6.
2-Polyprenyl-6-methoxy-1,4-benzoquinone <=> 2-Polyprenyl-3-methyl-6-methoxy-1,4-benzoquinone. 2-Polyprenyl-6-methoxy-1,4-benzoquinone + S-Adenosyl-L-methionine <=> 2-Polyprenyl-3-methyl-6-methoxy-1,4-benzoquinone + S-Adenosyl-L-homocysteine (R08774). Catalysed by 2-methoxy-6-polyprenyl-1,4-benzoquinol methylase: Coq5.
2-Polyprenyl-3-methyl-6-methoxy-1,4-benzoquinone <=> 2-Polyprenyl-3-methyl-5-hydroxy-6-methoxy-1,4-benzoquinone. 2-Polyprenyl-3-methyl-6-methoxy-1,4-benzoquinone + Reduced acceptor + Oxygen <=> 2-Polyprenyl-3-methyl-5-hydroxy-6-methoxy-1,4-benzoquinone + Acceptor + H2O (R08775, EC 1.14.13.-). Catalysed by 3-demethoxyubiquinol 3-hydroxylase: Coq7.
L-Homocysteine <=> L-Methionine. S-Methyl-L-methionine + L-Homocysteine <=> 2 L-Methionine (R11063, EC 2.1.1.10). Catalysed by homocysteine S-methyltransferase: 126842344.
Sucrose <=> D-Glucose + D-Fructose. Sucrose + H2O <=> D-Fructose + D-Glucose (R00801, EC 3.2.1.20). Catalysed by alpha-glucosidase: 126833496, 126833558, 126833781, 126833782, 126834569, 126835230, 126840347, 126847418; lysosomal alpha-glucosidase: 126842750.
alpha,alpha-Trehalose <=> D-Glucose. alpha,alpha-Trehalose + H2O <=> 2 D-Glucose (R00010, EC 3.2.1.28). Catalysed by alpha,alpha-trehalase: 126834533, 126834534, 126839479, 126840322, 126840730, 126840915.
UDP-glucose <=> alpha,alpha'-Trehalose 6-phosphate. UDP-glucose + alpha-D-Glucose 6-phosphate <=> UDP + alpha,alpha'-Trehalose 6-phosphate (R02737, EC 2.4.1.15). Catalysed by trehalose 6-phosphate synthase: 126837914, 126837915, 126837916, 126838237, 126838238; trehalose 6-phosphate synthase/phosphatase: 126842624, 126845800.
alpha,alpha'-Trehalose 6-phosphate <=> alpha,alpha-Trehalose. alpha,alpha'-Trehalose 6-phosphate + H2O <=> alpha,alpha-Trehalose + Orthophosphate (R02778, EC 3.1.3.12). Catalysed by trehalose 6-phosphate phosphatase: 126842056, 126845601, 126845603, 126845604, 126845619; trehalose 6-phosphate synthase/phosphatase: 126842624, 126845800.
UDP-glucuronate <=> D-Glucuronate. UDP-glucuronate + H2O <=> UDP + D-Glucuronate (R08615, EC 2.4.1.17). Catalysed by glucuronosyltransferase: 126832861, 126832862, 126832863, 126832864, 126832913, 126834576, 126834745, 126835293, 126835305, 126835306, 126835711, 126835713, 126836114, 126836251, 126836435, 126837003, 126837341, 126837468, 126837470, 126837474, 126837476, 126839967, 126840675, 126840724, 126841045, 126841570, 126841571, 126841581, 126841582, 126841583, 126841585, 126841586, 126843889, 126845515, 126845733, 126845963, 126845964, 126846360, 126847566.
D-Glucuronolactone <=> D-Glucarate. D-Glucuronolactone + NAD+ + 2 H2O <=> D-Glucarate + NADH + H+ (R02957, EC 1.2.1.3). Catalysed by aldehyde dehydrogenase (NAD+): 126838004, 126843424, 126843425; aldehyde dehydrogenase family 7 member A1: Aldh7A1.
L-Arabitol <=> L-Arabinose. L-Arabitol + NAD+ <=> L-Arabinose + NADH + H+ (R01758, EC 1.1.1.21). Catalysed by aldehyde reductase: 126833324, 126833603.
L-Arabitol <=> L-Arabinose. L-Arabitol + NADP+ <=> L-Arabinose + NADPH + H+ (R01759, EC 1.1.1.21). Catalysed by aldehyde reductase: 126833324, 126833603.
(GlcNAc)3 (Man)3 (Asn)1 <=> (GlcNAc)3 (LFuc)1 (Man)3 (Asn)1. GDP-L-fucose + G00014 <=> GDP + G10770 (R09319, EC 2.4.1.68). Catalysed by glycoprotein 6-alpha-L-fucosyltransferase: FucT6.
(Gal)1 (GlcNAc)3 (LFuc)1 (Man)3 (Asn)1 <=> (Gal)1 (GlcNAc)2 (LFuc)1 (Man)3 (Asn)1. G13057 + H2O <=> N-Acetyl-D-glucosamine + G13058 (R09323, EC 3.2.1.52). Catalysed by hexosaminidase: 126833700.
(GlcNAc)3 (LFuc)1 (Man)3 (Asn)1 <=> (GlcNAc)3 (LFuc)2 (Man)3. GDP-L-fucose + G10770 <=> GDP + G05477 (R11318, EC 2.4.1.214). Catalysed by glycoprotein 3-alpha-L-fucosyltransferase: 126839152, 126843891, 126846437, 126847141.
(GlcNAc)4 (Man)3 (Xyl)1 (Asn)1 <=> (GlcNAc)4 (LFuc)1 (Man)3 (Xyl)1 (Asn)1. GDP-L-fucose + G00179 <=> GDP + G13056 (R09318, EC 2.4.1.214). Catalysed by glycoprotein 3-alpha-L-fucosyltransferase: 126839152, 126843891, 126846437, 126847141.
Indole-3-acetaldehyde <=> Indole-3-acetate. Indole-3-acetaldehyde + NAD+ + H2O <=> Indole-3-acetate + NADH + H+ (R02678, EC 1.2.1.3). Catalysed by aldehyde dehydrogenase (NAD+): 126838004, 126843424, 126843425; aldehyde dehydrogenase family 7 member A1: Aldh7A1.
3,4-Dihydroxyphenylacetaldehyde <=> 3,4-Dihydroxyphenylacetate. 3,4-Dihydroxyphenylacetaldehyde + NAD+ + H2O <=> 3,4-Dihydroxyphenylacetate + NADH + H+ (R03300, EC 1.2.1.5). Catalysed by aldehyde dehydrogenase (NAD(P)+): Aldh-III.
3,4-Dihydroxyphenylacetaldehyde <=> 3,4-Dihydroxyphenylacetate. 3,4-Dihydroxyphenylacetaldehyde + NADP+ + H2O <=> 3,4-Dihydroxyphenylacetate + NADPH + H+ (R03302, EC 1.2.1.5). Catalysed by aldehyde dehydrogenase (NAD(P)+): Aldh-III.
Formylanthranilate <=> Anthranilate. Formylanthranilate + H2O <=> Formate + Anthranilate (R00988, EC 3.5.1.9). Catalysed by arylformamidase: 126838402.
L-Kynurenine <=> 4-(2-Aminophenyl)-2,4-dioxobutanoate. L-Kynurenine + 2-Oxoglutarate <=> 4-(2-Aminophenyl)-2,4-dioxobutanoate + L-Glutamate (R01956, EC 2.6.1.7). Catalysed by kynurenine---oxoglutarate transaminase / cysteine-S-conjugate beta-lyase / glutamine---phenylpyruvate transaminase: Kyat, 126844954; kynurenine/2-aminoadipate aminotransferase: 126839575, 126839579, 126846821.
3-Hydroxyanthranilate <=> Cinnavalininate. 2 3-Hydroxyanthranilate + 4 Oxygen <=> Cinnavalininate + 2 Superoxide + 2 Hydrogen peroxide + 2 H+ (R02670, EC 1.11.1.6). Catalysed by catalase: 126840977.
Nicotinate D-ribonucleotide <=> Nicotinate. Nicotinate D-ribonucleotide + Diphosphate + ADP + Orthophosphate <=> Nicotinate + 5-Phospho-alpha-D-ribose 1-diphosphate + ATP + H2O + H+ (R01724, EC 6.3.4.21). Catalysed by nicotinate phosphoribosyltransferase: Naprt (126845786).
Nicotinate D-ribonucleotide <=> Nicotinate D-ribonucleoside. Nicotinate D-ribonucleotide + H2O <=> Nicotinate D-ribonucleoside + Orthophosphate (R03346, EC 3.1.3.5). Catalysed by 5'-nucleotidase: Nt5b, 126846701; 5'-nucleotidase: 126832720, 126833382, 126844671.
Nicotinate D-ribonucleotide <=> Nicotinate D-ribonucleoside. Nicotinate D-ribonucleotide + ADP <=> Nicotinate D-ribonucleoside + ATP (R03347, EC 2.7.1.173). Catalysed by nicotinamide/nicotinate riboside kinase: 126833930.
NAD+ <=> Nicotinamide. NAD+ + H2O <=> Nicotinamide + ADP-ribose (R00102, EC 3.2.2.6). Catalysed by NAD(+) hydrolase SARM1: Sarm (126838301).
NAD+ <=> NADP+. ATP + NAD+ <=> ADP + NADP+ (R00104, EC 2.7.1.23). Catalysed by NAD+ kinase: 126833536, 126835826, Nadk2 (126837865), 126837940.
NAD+ <=> Nicotinamide. NAD+ + Histone N6-acetyl-L-lysine + H2O <=> Nicotinamide + Histone-L-lysine + O-Acetyl-ADP-ribose + H+ (R10633, EC 2.3.1.286). Catalysed by NAD-dependent protein deacetylase sirtuin 1: 126846142; NAD-dependent protein deacetylase/lipoamidase sirtuin 4: Sirt4 (126838452); NAD-dependent protein deacetylase sirtuin 6: Sirt6 (126844291); NAD-dependent protein deacetylase sirtuin 7: Sirt7 (126834232).
NAD+ <=> Nicotinamide. NAD+ + Protein N6-acetyl-L-lysine + H2O <=> Nicotinamide + Protein lysine + O-Acetyl-ADP-ribose + H+ (R10634, EC 2.3.1.286). Catalysed by NAD-dependent protein deacetylase sirtuin 1: 126846142; NAD-dependent protein deacetylase/lipoamidase sirtuin 4: Sirt4; NAD-dependent protein deacetylase sirtuin 6: Sirt6; NAD-dependent protein deacetylase sirtuin 7: Sirt7.
NAD+ <=> NADP+. NADPH + NAD+ + H+ <=> NADP+ + NADH + H+ (R13176, EC 7.1.1.1). Catalysed by proton-translocating NAD(P)+ transhydrogenase: 126832851.
dGDP <=> dGTP. dGTP + Pyruvate <=> dGDP + Phosphoenolpyruvate (R01858, EC 2.7.1.40). Catalysed by pyruvate kinase: 126832925, 126845429, 126847665.
dGDP <=> dGMP. ATP + dGMP <=> ADP + dGDP (R02090, EC 2.7.4.8). Catalysed by guanylate kinase: 126841133.
dCDP <=> dCMP. ATP + dCMP <=> ADP + dCDP (R01665, EC 2.7.4.14). Catalysed by UMP-CMP kinase: Dak1.
Links Enzyme N6-(lipoyl)lysine + 4-Methyl-2-oxopentanoate and [Dihydrolipoyllysine-residue (2-methylpropanoyl)transferase] S-(3-methylbutanoyl)dihydrolipoyllysine. 4-Methyl-2-oxopentanoate + Enzyme N6-(lipoyl)lysine <=> [Dihydrolipoyllysine-residue (2-methylpropanoyl)transferase] S-(3-methylbutanoyl)dihydrolipoyllysine + CO2 (R01702, EC 1.2.4.4). Catalysed by 2-oxoisovalerate dehydrogenase E1 component subunit alpha: BckdhA; 2-oxoisovalerate dehydrogenase E1 component subunit beta: BckdhB.
L-Arginine <=> N(omega)-Hydroxyarginine. L-Arginine + Oxygen + NADPH + H+ <=> N(omega)-Hydroxyarginine + NADP+ + H2O (R00558, EC 1.14.13.39). Catalysed by nitric-oxide synthase, brain: Nos (126842921).
N(omega)-Hydroxyarginine <=> Nitric oxide. NADPH + 2 N(omega)-Hydroxyarginine + 2 Oxygen + H+ <=> NADP+ + 2 Nitric oxide + 2 L-Citrulline + 2 H2O (R00111, EC 1.14.13.39). Catalysed by nitric-oxide synthase, brain: Nos.
4-Aminobutanoate <=> Homocarnosine. Homocarnosine + H2O <=> 4-Aminobutanoate + L-Histidine (R01992, EC 3.4.13.18). Catalysed by cytosolic nonspecific dipeptidase: Cndp2.
L-Citrulline <=> L-Arginine. 2 L-Arginine + 4 Oxygen + 3 NADPH + 3 H+ <=> 2 Nitric oxide + 2 L-Citrulline + 3 NADP+ + 4 H2O (R00557, EC 1.14.13.39). Catalysed by nitric-oxide synthase, brain: Nos.
Pyridoxal phosphate <=> Pyridoxamine phosphate. Pyridoxamine phosphate + H2O + Oxygen <=> Pyridoxal phosphate + Ammonia + Hydrogen peroxide (R00277, EC 1.4.3.5). Catalysed by pyridoxamine 5'-phosphate oxidase: 126836433.
Pyridoxamine phosphate <=> Pyridoxamine. ATP + Pyridoxamine <=> ADP + Pyridoxamine phosphate (R02493, EC 2.7.1.35). Catalysed by pyridoxine kinase: 126836562, 126840421.
Pyridoxamine phosphate <=> Pyridoxamine. Pyridoxamine + Orthophosphate <=> Pyridoxamine phosphate + H2O (R02494, EC 3.1.3.74). Catalysed by pyridoxal phosphate phosphatase PHOSPHO2: 126839008.
D-Gluconic acid <=> D-Glucono-1,5-lactone. D-Glucono-1,5-lactone + H2O <=> D-Gluconic acid (R01519, EC 3.1.1.17). Catalysed by gluconolactonase: 126838201.
D-Glucono-1,5-lactone <=> D-Glucose. D-Glucose + Quinone <=> D-Glucono-1,5-lactone + Hydroquinone (R00305, EC 1.1.5.9). Catalysed by glucose 1-dehydrogenase (FAD, quinone): Gld (126846551), 126847489, 126847527.
Androstenedione <=> 5alpha-Androstane-3,17-dione. 5alpha-Androstane-3,17-dione + NADP+ <=> Androstenedione + NADPH + H+ (R10242, EC 1.3.1.22). Catalysed by 3-oxo-5-alpha-steroid 4-dehydrogenase 3 / polyprenol reductase: 126833292.
Androsterone <=> Androsterone glucuronide. Androsterone + UDP-glucuronate <=> Androsterone glucuronide + UDP (R02478, EC 2.4.1.17). Catalysed by glucuronosyltransferase: 126832861, 126832862, 126832863, 126832864, 126832913, 126834576, 126834745, 126835293, 126835305, 126835306, 126835711, 126835713, 126836114, 126836251, 126836435, 126837003, 126837341, 126837468, 126837470, 126837474, 126837476, 126839967, 126840675, 126840724, 126841045, 126841570, 126841571, 126841581, 126841582, 126841583, 126841585, 126841586, 126843889, 126845515, 126845733, 126845963, 126845964, 126846360, 126847566.
Progesterone <=> 5beta-Pregnane-3,20-dione. 5beta-Pregnane-3,20-dione + Acceptor <=> Progesterone + Reduced acceptor (R02215, EC 1.3.99.6). Catalysed by 3-oxo-5-beta-steroid 4-dehydrogenase: 126833310.
Progesterone <=> 5beta-Pregnane-3,20-dione. Progesterone + NADPH + H+ <=> 5beta-Pregnane-3,20-dione + NADP+ (R02219, EC 1.3.1.3). Catalysed by 3-oxo-5-beta-steroid 4-dehydrogenase: 126833310.
Estrone <=> Estradiol-17beta. Estradiol-17beta + NAD+ <=> Estrone + NADH + H+ (R02352, EC 1.1.1.62). Catalysed by 17beta-estradiol 17-dehydrogenase / very-long-chain 3-oxoacyl-CoA reductase: 126839580, 126845537, 126847973, 126847974, 126847975, 126847981, 126847982; 17beta-estradiol 17-dehydrogenase / 3alpha(17beta)-hydroxysteroid dehydrogenase (NAD+) / 3-oxoacyl-[acyl-carrier protein] reductase alpha subunit: 126834542.
Estriol <=> 16alpha-Hydroxyestrone. Estriol + NAD+ <=> 16alpha-Hydroxyestrone + NADH + H+ (R04681, EC 1.1.1.62). Catalysed by 17beta-estradiol 17-dehydrogenase / very-long-chain 3-oxoacyl-CoA reductase: 126839580, 126845537, 126847973, 126847974, 126847975, 126847981, 126847982; 17beta-estradiol 17-dehydrogenase / 3alpha(17beta)-hydroxysteroid dehydrogenase (NAD+) / 3-oxoacyl-[acyl-carrier protein] reductase alpha subunit: 126834542.
Estriol <=> 16alpha-Hydroxyestrone. Estriol + NADP+ <=> 16alpha-Hydroxyestrone + NADPH + H+ (R04682, EC 1.1.1.62). Catalysed by 17beta-estradiol 17-dehydrogenase / very-long-chain 3-oxoacyl-CoA reductase: 126839580, 126845537, 126847973, 126847974, 126847975, 126847981, 126847982; 17beta-estradiol 17-dehydrogenase / 3alpha(17beta)-hydroxysteroid dehydrogenase (NAD+) / 3-oxoacyl-[acyl-carrier protein] reductase alpha subunit: 126834542.
Estrone <=> Estradiol-17beta. Estradiol-17beta + NADP+ <=> Estrone + NADPH + H+ (R02353, EC 1.1.1.62). Catalysed by 17beta-estradiol 17-dehydrogenase / very-long-chain 3-oxoacyl-CoA reductase: 126839580, 126845537, 126847973, 126847974, 126847975, 126847981, 126847982; 17beta-estradiol 17-dehydrogenase / 3alpha(17beta)-hydroxysteroid dehydrogenase (NAD+) / 3-oxoacyl-[acyl-carrier protein] reductase alpha subunit: 126834542.
Thymine <=> Thymidine. Thymidine + Orthophosphate <=> Thymine + 2-Deoxy-D-ribose 1-phosphate (R01570, EC 2.4.2.4). Catalysed by thymidine phosphorylase: 126841722.
Thymidine <=> dTMP. ATP + Thymidine <=> ADP + dTMP (R01567, EC 2.7.1.145). Catalysed by deoxynucleoside kinase: 126837273, 126839223.
Thymidine <=> dTMP. dTMP + H2O <=> Thymidine + Orthophosphate (R01569, EC 3.1.3.5). Catalysed by 5'-nucleotidase: Nt5b, 126846701; 5'-nucleotidase: 126832720, 126833382, 126844671.
Biotin <=> Biotinyl-5'-AMP. ATP + Biotin <=> Diphosphate + Biotinyl-5'-AMP (R01074, EC 6.3.4.10, 6.3.4.11, 6.3.4.15, 6.3.4.9). Catalysed by biotin---protein ligase: Hcs (126843220).
Biotinyl-5'-AMP <=> Holo-[carboxylase]. Biotinyl-5'-AMP + Apo-[carboxylase] <=> AMP + Holo-[carboxylase] (R05145, EC 6.3.4.10, 6.3.4.11, 6.3.4.15, 6.3.4.9). Catalysed by biotin---protein ligase: Hcs.
HCO3- <=> CO2. HCO3- + H+ <=> CO2 + H2O (R10092, EC 4.2.1.1). Catalysed by carbonic anhydrase: CAH1 (126834342), 126834620; carbonic anhydrase: CAHbeta (126840588); carbonic anhydrase 2: 126845665, 126845737.
Maltose <=> D-Glucose. Maltose + H2O <=> 2 D-Glucose (R00028, EC 3.2.1.20). Catalysed by alpha-glucosidase: 126833496, 126833558, 126833781, 126833782, 126834569, 126835230, 126840347, 126847418; lysosomal alpha-glucosidase: 126842750.
6-Pyruvoyltetrahydropterin <=> 6-Lactoyl-5,6,7,8-tetrahydropterin. 6-Lactoyl-5,6,7,8-tetrahydropterin + NADP+ <=> 6-Pyruvoyltetrahydropterin + NADPH + H+ (R04285, EC 1.1.1.184, 1.1.1.21). Catalysed by aldehyde reductase: 126833324, 126833603; carbonyl reductase 1: 126836026.
6-Lactoyl-5,6,7,8-tetrahydropterin <=> Tetrahydrobiopterin. Tetrahydrobiopterin + NADP+ <=> 6-Lactoyl-5,6,7,8-tetrahydropterin + NADPH + H+ (R01813, EC 1.1.1.153). Catalysed by sepiapterin reductase: 126838207.
Tetrahydrobiopterin <=> Dihydrobiopterin. Dihydrobiopterin + NADH + H+ <=> Tetrahydrobiopterin + NAD+ (R01793, EC 1.5.1.34). Catalysed by dihydropteridine reductase: Dhpr (126845382).
7,8-Dihydrobiopterin <=> Sepiapterin. 7,8-Dihydrobiopterin + NADP+ <=> Sepiapterin + NADPH + H+ (R02975, EC 1.1.1.153, 1.1.1.184). Catalysed by sepiapterin reductase: 126838207; carbonyl reductase 1: 126836026.
Tetrahydrobiopterin <=> Dihydrobiopterin. Dihydrobiopterin + NADPH + H+ <=> Tetrahydrobiopterin + NADP+ (R01794, EC 1.5.1.34). Catalysed by dihydropteridine reductase: Dhpr.
Tetrahydrobiopterin <=> 4a-Hydroxytetrahydrobiopterin. L-Phenylalanine + Tetrahydrobiopterin + Oxygen <=> L-Tyrosine + 4a-Hydroxytetrahydrobiopterin (R07211, EC 1.14.16.1). Catalysed by phenylalanine-4-hydroxylase: 126841020.
4a-Hydroxytetrahydrobiopterin <=> Dihydrobiopterin. 4a-Hydroxytetrahydrobiopterin <=> Dihydrobiopterin + H2O (R04734, EC 4.2.1.96). Catalysed by 4a-hydroxytetrahydrobiopterin dehydratase: 126839432, 126839702, 126844057.
Tetrahydrobiopterin <=> 4a-Hydroxytetrahydrobiopterin. L-Tyrosine + Tetrahydrobiopterin + Oxygen <=> 3,4-Dihydroxy-L-phenylalanine + 4a-Hydroxytetrahydrobiopterin (R07212, EC 1.14.16.2). Catalysed by tyrosine 3-monooxygenase: ple.
Tetrahydrobiopterin <=> 4a-Hydroxytetrahydrobiopterin. L-Tryptophan + Tetrahydrobiopterin + Oxygen <=> 5-Hydroxy-L-tryptophan + 4a-Hydroxytetrahydrobiopterin (R07213, EC 1.14.16.4). Catalysed by tryptophan 5-monooxygenase: Trhn.
Tetrahydrobiopterin <=> 6-(1'-Hydroxy-2'-oxopropyl)-tetrahydropterin. Tetrahydrobiopterin + NADP+ <=> 6-(1'-Hydroxy-2'-oxopropyl)-tetrahydropterin + NADPH + H+ (R11764, EC 1.1.1.21). Catalysed by aldehyde reductase: 126833324, 126833603.
6-(1'-Hydroxy-2'-oxopropyl)-tetrahydropterin <=> 6-Pyruvoyltetrahydropterin. 6-(1'-Hydroxy-2'-oxopropyl)-tetrahydropterin + NADP+ <=> 6-Pyruvoyltetrahydropterin + NADPH + H+ (R11763, EC 1.1.1.153). Catalysed by sepiapterin reductase: 126838207.
Tetrahydrobiopterin <=> 7,8-Dihydrobiopterin. Tetrahydrobiopterin + NADP+ <=> 7,8-Dihydrobiopterin + NADPH + H+ (R11765, EC 1.5.1.3). Catalysed by dihydrofolate reductase: Dhfr.
Very-long-chain acyl-CoA <=> Very-long-chain trans-2,3-dehydroacyl-CoA. Very-long-chain acyl-CoA + NADP+ <=> Very-long-chain trans-2,3-dehydroacyl-CoA + NADPH + H+ (R10828, EC 1.3.1.93). Catalysed by very-long-chain enoyl-CoA reductase: Sc2 (126835583).
Sphinganine <=> Sphinganine 1-phosphate. ATP + Sphinganine <=> ADP + Sphinganine 1-phosphate (R02976, EC 2.7.1.91). Catalysed by sphingosine kinase: 126843503.
Sphinganine 1-phosphate <=> Ethanolamine phosphate. Sphinganine 1-phosphate <=> Ethanolamine phosphate + Hexadecanal (R02464, EC 4.1.2.27). Catalysed by sphinganine-1-phosphate aldolase: Sply.
Ethanolamine phosphate <=> Acetaldehyde. Ethanolamine phosphate + H2O <=> Acetaldehyde + Ammonia + Orthophosphate (R00748, EC 4.2.3.2). Catalysed by ethanolamine-phosphate phospho-lyase: 126838411.
Sphinganine <=> Dihydroceramide. Dihydroceramide + H2O <=> Fatty acid + Sphinganine (R06518, EC 3.5.1.23). Catalysed by dihydroceramidase: bwa (126838343); neutral ceramidase: CDase.
Sphinganine <=> Sphinganine 1-phosphate. Sphinganine 1-phosphate + H2O <=> Sphinganine + Orthophosphate (R06520, EC 3.1.3.4). Catalysed by phospholipid phosphatase: 126845650, 126845893; sphingosine-1-phosphate phosphatase 1: 126847080.
Phytosphingosine <=> Phytoceramide. Phytoceramide + H2O <=> Fatty acid + Phytosphingosine (R06528, EC 3.5.1.23). Catalysed by neutral ceramidase: CDase.
N-Acylsphingosine <=> Sphingosine. Acyl-CoA + Sphingosine <=> CoA + N-Acylsphingosine (R01496, EC 2.3.1.291). Catalysed by sphingoid base N-palmitoyltransferase: 126842922.
Sphingosine <=> Sphingosine 1-phosphate. Sphingosine 1-phosphate + H2O <=> Sphingosine + Orthophosphate (R06521, EC 3.1.3.4). Catalysed by phospholipid phosphatase: 126845650, 126845893; sphingosine-1-phosphate phosphatase 1: 126847080.
N-Acylsphingosine <=> Glucosylceramide. Glucosylceramide + H2O <=> D-Glucose + N-Acylsphingosine (R01498, EC 3.2.1.45). Catalysed by glucosylceramidase: 126834629; non-lysosomal glucosylceramidase: 126845646.
N-Acylsphingosine <=> Sphingomyelin. Sphingomyelin + H2O <=> N-Acylsphingosine + Choline phosphate (R02541, EC 3.1.4.12). Catalysed by sphingomyelin phosphodiesterase: 126833197, 126833228; sphingomyelin phosphodiesterase 2: nSMase (126841328); sphingomyelin phosphodiesterase 4: 126844832.
N-Acylsphingosine <=> Ceramide 1-phosphate. Ceramide 1-phosphate + H2O <=> N-Acylsphingosine + Orthophosphate (R06522, EC 3.1.3.4). Catalysed by phospholipid phosphatase: 126845650, 126845893; sphingosine-1-phosphate phosphatase 1: 126847080.
N-Acylsphingosine <=> Sphingomyelin. N-Acylsphingosine + Phosphatidylcholine <=> Sphingomyelin + 1,2-Diacyl-sn-glycerol (R08969, EC 2.7.8.27). Catalysed by sphingomyelin synthase / ceramide phosphoethanolamine synthase / phosphatidylethanolamine phospholipase C: 126839217.
S-(Hydroxymethyl)glutathione <=> S-Formylglutathione. S-(Hydroxymethyl)glutathione + NAD+ <=> S-Formylglutathione + NADH + H+ (R06983, EC 1.1.1.284). Catalysed by S-(hydroxymethyl)glutathione dehydrogenase / alcohol dehydrogenase: Fdh.
S-Formylglutathione <=> Formate. S-Formylglutathione + H2O <=> Formate + Glutathione (R00527, EC 3.1.2.12). Catalysed by S-formylglutathione hydrolase: 126832945, 126832946.
(GlcNAc)2 (Man)5 (Asn)1 <=> (GlcNAc)3 (Man)5 (Asn)1. UDP-N-acetyl-D-glucosamine + G00012 <=> UDP + G00013 (R05983, EC 2.4.1.101). Catalysed by alpha-1,3-mannosyl-glycoprotein beta-1,2-N-acetylglucosaminyltransferase: 126837938.
(GalNAc)2 (GlcA)1 (S)2 <=> DWA-2. G12336 + H2O <=> DWA-2 + N-Acetylgalactosamine 4-sulfate (R07825, EC 3.2.1.35). Catalysed by hyaluronoglucosaminidase: 126835208.
Molybdoenzyme molybdenum cofactor <=> Thio-molybdenum cofactor. Molybdoenzyme molybdenum cofactor + L-Cysteine + Reduced acceptor + H+ <=> Thio-molybdenum cofactor + L-Alanine + H2O + Acceptor (R11583, EC 2.8.1.9). Catalysed by molybdenum cofactor sulfurtransferase: mal (126832777).
3-Methoxy-4-hydroxyphenylacetaldehyde <=> Homovanillate. 3-Methoxy-4-hydroxyphenylacetaldehyde + NAD+ + H2O <=> Homovanillate + NADH + H+ (R04888, EC 1.2.1.5). Catalysed by aldehyde dehydrogenase (NAD(P)+): Aldh-III.
3-Methoxy-4-hydroxyphenylacetaldehyde <=> Homovanillate. 3-Methoxy-4-hydroxyphenylacetaldehyde + NADP+ + H2O <=> Homovanillate + NADPH + H+ (R04889, EC 1.2.1.5). Catalysed by aldehyde dehydrogenase (NAD(P)+): Aldh-III.
gamma-L-Glutamyl-L-cysteine <=> 5-Oxoproline + L-Cysteine (R02743, EC 4.3.2.9). Catalysed by gamma-glutamylcyclotransferase: 126845584.
5-Oxoproline <=> L-Glutamate. ATP + 5-Oxoproline + 2 H2O <=> ADP + Orthophosphate + L-Glutamate (R00251, EC 3.5.2.9). Catalysed by 5-oxoprolinase (ATP-hydrolysing): 126833202.
Propanoate <=> Propanoyl-CoA. ATP + Propanoate + CoA <=> AMP + Diphosphate + Propanoyl-CoA (R00925, EC 6.2.1.1, 6.2.1.17). Catalysed by acetyl-CoA synthetase: AcCoAS; propionyl-CoA synthetase: 126842753.
D-Tagatose 6-phosphate <=> D-Tagatose 1,6-bisphosphate. D-Tagatose 6-phosphate + ATP <=> D-Tagatose 1,6-bisphosphate + ADP (R03236, EC 2.7.1.11). Catalysed by 6-phosphofructokinase 1: 126844424, Pfk.
D-Tagatose 6-phosphate <=> D-Tagatose 1,6-bisphosphate. CTP + D-Tagatose 6-phosphate <=> CDP + D-Tagatose 1,6-bisphosphate (R03237, EC 2.7.1.11). Catalysed by 6-phosphofructokinase 1: 126844424, Pfk.
D-Tagatose 6-phosphate <=> D-Tagatose 1,6-bisphosphate. UTP + D-Tagatose 6-phosphate <=> UDP + D-Tagatose 1,6-bisphosphate (R03238, EC 2.7.1.11). Catalysed by 6-phosphofructokinase 1: 126844424, Pfk.
D-Tagatose 6-phosphate <=> D-Tagatose 1,6-bisphosphate. ITP + D-Tagatose 6-phosphate <=> IDP + D-Tagatose 1,6-bisphosphate (R03239, EC 2.7.1.11). Catalysed by 6-phosphofructokinase 1: 126844424, Pfk.
D-myo-Inositol 1,4,5-trisphosphate <=> 1D-myo-Inositol 1,4-bisphosphate. D-myo-Inositol 1,4,5-trisphosphate + H2O <=> 1D-myo-Inositol 1,4-bisphosphate + Orthophosphate (R03394, EC 3.1.3.56). Catalysed by inositol polyphosphate 5-phosphatase INPP5A: 5PtaseI; inositol polyphosphate 5-phosphatase INPP5J/K: 126839461.
1D-myo-Inositol 1,4-bisphosphate <=> myo-Inositol 4-phosphate. 1D-myo-Inositol 1,4-bisphosphate + H2O <=> myo-Inositol 4-phosphate + Orthophosphate (R03393, EC 3.1.3.57). Catalysed by inositol polyphosphate 1-phosphatase: Ipp.
myo-Inositol 4-phosphate <=> myo-Inositol. myo-Inositol 4-phosphate + H2O <=> myo-Inositol + Orthophosphate (R01186, EC 3.1.3.25). Catalysed by myo-inositol-1(or 4)-monophosphatase: 126834630, 126842651, 126844534.
D-myo-Inositol 1,4,5-trisphosphate <=> 1D-myo-Inositol 1,3,4,5-tetrakisphosphate. 1D-myo-Inositol 1,3,4,5-tetrakisphosphate + H2O <=> D-myo-Inositol 1,4,5-trisphosphate + Orthophosphate (R03434, EC 3.1.3.62). Catalysed by multiple inositol-polyphosphate phosphatase / 2,3-bisphosphoglycerate 3-phosphatase: 126833498, 126834083, 126834418, 126834674, 126834931, 126835153, 126835453, 126835586, 126839892, 126839927, 126839928, 126839938, 126842586, 126845135, 126845647, 126845702, 126845809, 126846458, 126846652, 126846830.
1D-myo-Inositol 1,3,4,5-tetrakisphosphate <=> 1D-myo-Inositol 1,3,4-trisphosphate. ATP + 1D-myo-Inositol 1,3,4-trisphosphate <=> ADP + 1D-myo-Inositol 1,3,4,5-tetrakisphosphate (R03428, EC 2.7.1.159). Catalysed by inositol-1,3,4-trisphosphate 5/6-kinase / inositol-tetrakisphosphate 1-kinase: 126834395.

The pathway described above: Metabolic pathways - Adelges cooleyi (spruce gall adelgid)
KEGG pathway acoo01100
